Cardiolipin Biosynthesis CL(i-14:0/i-13:0/i-19:0/a-21:0) (SMP0062206, PW063158)

Organism: Homo sapiens
Category: Disease

Description:
Cardiolipin (CL) is an important component of the inner mitochondrial membrane where it constitutes about 20% of the total lipid composition. It is essential for the optimal function of numerous enzymes that are involved in mitochondrial energy metabolism. (Wikipedia) Cardiolipin biosynthesis occurs mainly in the mitochondria, but there also exists an alternative synthesis route for CDP-diacylglycerol that takes place in the endoplasmic reticulum. This second route may supplement this pathway. All membrane-localized enzymes are coloured dark green in the image. First, dihydroxyacetone phosphate (or glycerone phosphate) from glycolysis is used by the cytosolic enzyme glycerol-3-phosphate dehydrogenase [NAD(+)] to synthesize sn-glycerol 3-phosphate. Second, the mitochondrial outer membrane enzyme glycerol-3-phosphate acyltransferase esterifies an acyl-group to the sn-1 position of sn-glycerol 3-phosphate to form 1-acyl-sn-glycerol 3-phosphate (lysophosphatidic acid or LPA). Third, the enzyme 1-acyl-sn-glycerol-3-phosphate acyltransferase converts LPA into phosphatidic acid (PA or 1,2-diacyl-sn-glycerol 3-phosphate) by esterifying an acyl-group to the sn-2 position of the glycerol backbone. PA is then transferred to the inner mitochondrial membrane to continue cardiolipin synthesis. Fourth, magnesium-dependent phosphatidate cytidylyltransferase catalyzes the conversion of PA into CDP-diacylglycerol. Fifth, CDP-diacylglycerol--glycerol-3-phosphate 3-phosphatidyltransferase synthesizes phosphatidylglycerophosphate (PGP). Sixth, phosphatidylglycerophosphatase and protein-tyrosine phosphatase dephosphorylates PGP to form phosphatidylglycerol (PG). Last, cardiolipin synthase catalyzes the synthesis of cardiolipin by transferring a phosphatidyl group from a second CDP-diacylglycerol to PG. It requires a divalent metal cation cofactor. Newly synthesized cardiolipins undergo remodeling, a process carried out by the enzyme tafazzin. A mutated tafazzin gene disrupts this post-synthetic remodeling and causes Barth syndrome (BTHS), an X-linked human disease (PMID: 16973164). BTHS patients seem to lack acyl specificity and consequently, many potential cardiolipin species can exist (PMID: 16226238).

Steps:
1. NADH + Dihydroxyacetone phosphate + Hydrogen Ion => NAD + Glycerol 3-phosphate; catalysed by Glycerol-3-phosphate dehydrogenase [NAD(+)], cytoplasmic (GPD1)
2. Isotetradecanoyl-CoA + Glycerol 3-phosphate => Coenzyme A + LPA(i-14:0/0:0); catalysed by Glycerol-3-phosphate acyltransferase 1, mitochondrial (GPAM)
3. LPA(i-14:0/0:0) + Isotridecanoyl-CoA => PA(i-14:0/i-13:0) + Coenzyme A; catalysed by 1-acyl-sn-glycerol-3-phosphate acyltransferase epsilon (AGPAT5)
4. PA(i-14:0/i-13:0) + Cytidine triphosphate => CDP-DG(i-14:0/i-13:0) + Pyrophosphate; catalysed by Phosphatidate cytidylyltransferase 2 (CDS2); EC 2.7.7.41
5. CDP-DG(i-14:0/i-13:0) + Glycerol 3-phosphate => Cytidine monophosphate + PGP(i-14:0/i-13:0); catalysed by CDP-diacylglycerol--glycerol-3-phosphate 3-phosphatidyltransferase, mitochondrial (PGS1); EC 2.7.8.5
6. Water + PGP(i-14:0/i-13:0) => PG(i-14:0/i-13:0) + Phosphate; catalysed by Phosphatidylglycerophosphatase and protein-tyrosine phosphatase 1 (PTPMT1)
7. PG(i-14:0/i-13:0) + CDP-DG(i-19:0/a-21:0) => Cytidine monophosphate + CL(i-14:0/i-13:0/i-19:0/a-21:0); catalysed by Cardiolipin synthase (CRLS1)

Linked pathways:
Glycolysis via Dihydroxyacetone phosphate

Proteins:
Phosphatidate cytidylyltransferase 2 (CDS2, O95674); Cardiolipin synthase (CRLS1, Q9UJA2); CDP-diacylglycerol--glycerol-3-phosphate 3-phosphatidyltransferase, mitochondrial (PGS1, Q32NB8); Glycerol-3-phosphate acyltransferase 1, mitochondrial (GPAM, Q9HCL2); Glycerol-3-phosphate dehydrogenase [NAD(+)], cytoplasmic (GPD1, P21695); Phosphatidylglycerophosphatase and protein-tyrosine phosphatase 1 (PTPMT1, Q8WUK0); 1-acyl-sn-glycerol-3-phosphate acyltransferase epsilon (AGPAT5, Q9NUQ2)

Metabolites:
CDP-DG(i-14:0/i-13:0); CDP-DG(i-19:0/a-21:0); CL(i-14:0/i-13:0/i-19:0/a-21:0); Coenzyme A; Cytidine monophosphate; Cytidine triphosphate; Dihydroxyacetone phosphate; Glycerol 3-phosphate; Hydrogen Ion; Isotetradecanoyl-CoA; Isotridecanoyl-CoA; LPA(i-14:0/0:0); NAD; NADH; PA(i-14:0/i-13:0); PG(i-14:0/i-13:0); PGP(i-14:0/i-13:0); Phosphate; Pyrophosphate; Water

References:
PMID 16678169, PMID 21173190, PMID 22409430, PMID 18238778, PMID 16460752, PMID 24549054, PMID 7772607, PMID 14702039, PMID 17974005